modelPP_BGL (edkerk/pcSecYeastSpecies): Transport (part 7 of 29)
Organism: Komagataella phaffii GS115
6211 reactions and 186 genes.
The model file names no subsystems; reactions are grouped by the subsystem or pathway that their identifiers have in BiGG, VMH, KEGG or MetaCyc, so a group may be only a fragment of its pathway.

1528. PAS_chr1-1_0420_Signal peptidase
   H2O [cytoplasm] + PAS_chr1-1_0420_translocate_3 [cytoplasm] -> PAS_chr1-1_0420 [endoplasmic reticulum] + PAS_chr1-1_0420_sp [endoplasmic reticulum]

1529. PAS_chr1-1_0420_export sp to cytosol
   PAS_chr1-1_0420_sp [endoplasmic reticulum] -> PAS_chr1-1_0420_sp [cytoplasm]

1530. PAS chr1-1 0420 M9 ERADM sec Sbh1p Sss1p Ssh1p Cdc48p Ubx2p Ufd1p Npl4p complex
   8 Ubiquitin_for_Transfer [cytoplasm] + PAS_chr1-1_0420_M9_misf_G5 [endoplasmic reticulum] -> 8 Ubiquitin [cytoplasm] + PAS_chr1-1_0420_M9_misf_G6 [cytoplasm]

1531. PAS chr1-1 0420 M9 ERAD sec Dsk2p Rad23p Png1p Uba1p complex
   PAS_chr1-1_0420_M9_misf_G6 [cytoplasm] -> 2 N-Acetyl-D-glucosamine 1-phosphate [cytoplasm] + 7 D-Mannose [endoplasmic reticulum] + PAS_chr1-1_0420_misfolding [cytoplasm]

1532. PAS_chr1-1_0420_M8_COPII_common_ERGLA_Sec12p_Sar1p_Sec23p_Sec24p_Erv29p COPII formation
   PAS_chr1-1_0420_M8_COP_coated [endoplasmic reticulum] -> PAS_chr1-1_0420_M8_COP_coated [cytoplasm]

1533. PAS_chr1-1_0420_M8_COPII_common_ERGLA_Ypt1p_Uso1p_bug1p_Bet3p_Bet5p_Trs20p_Trs23p_Trs31p_Trs33p COPII fusion
   H2O [cytoplasm] + GTP [cytoplasm] + PAS_chr1-1_0420_M8_COP_coated [cytoplasm] -> H+ [cytoplasm] + Phosphate [cytoplasm] + GDP [cytoplasm] + PAS_chr1-1_0420_M8 [Golgi]

1534. PAS chr1-1 0420 M8 GNG G4 mature GLER COPI formation Arf1p Gea2p Rer1p Erd2p Cop1p Sec26p Sec27p Sec21p Ret2p Sec28p Ret3p
   2 H2O [cytoplasm] + 2 GTP [cytoplasm] + PAS_chr1-1_0420_M8_GNG_G4_mature [Golgi] -> 2 H+ [cytoplasm] + 2 Phosphate [cytoplasm] + 2 GDP [cytoplasm] + PAS_chr1-1_0420_M8_GNG_G4_mature_COPI_G1 [cytoplasm]

1535. PAS chr1-1 0420 M8 GNG G4 mature GLER COPI uncoating and fission Rer1p Ret2p Cop1p Sec27p Sec21p Bet1p
   PAS_chr1-1_0420_M8_GNG_G4_mature_COPI_G1 [cytoplasm] -> PAS_chr1-1_0420_mature [endoplasmic reticulum]

1536. PAS_chr1-1_0420_M8_GNG_G4_mature_GLER3_final demand
   PAS_chr1-1_0420_mature [endoplasmic reticulum] -> PAS_chr1-1_0420_folding [endoplasmic reticulum membrane]

1537. PSERSm_PP_no_1_fwd_complex_formation
   PAS_chr1-1_0420_folding [endoplasmic reticulum membrane] -> PSERSm_PP_no_1_fwd_complex [cytoplasm]

1538. PSERS_PP_no_1_fwd_complex_formation
   PAS_chr1-1_0420_folding [endoplasmic reticulum membrane] -> PSERS_PP_no_1_fwd_complex [cytoplasm]

1539. PAS_chr1-1_0428_Post_translation_PSTA_sec_BIP_NEFS_complex
   27 H2O [cytoplasm] + 27 ATP [cytoplasm] + PAS_chr1-1_0428_translocate_3 [cytoplasm] -> 27 H+ [cytoplasm] + 27 Phosphate [cytoplasm] + 27 ADP [cytoplasm] + PAS_chr1-1_0428 [endoplasmic reticulum]

1540. PAS_chr1-1_0428_Signal peptidase
   H2O [cytoplasm] + PAS_chr1-1_0428_translocate_3 [cytoplasm] -> PAS_chr1-1_0428 [endoplasmic reticulum] + PAS_chr1-1_0428_sp [endoplasmic reticulum]

1541. PAS_chr1-1_0428_export sp to cytosol
   PAS_chr1-1_0428_sp [endoplasmic reticulum] -> PAS_chr1-1_0428_sp [cytoplasm]

1542. PAS_chr1-1_0428_M9_Survaliancecplx formation of misfoled protein_Yos9p_Hrd1p_Hrd3p
   8 Ubiquitin_for_Transfer [cytoplasm] + PAS_chr1-1_0428_M9_misf_G5 [endoplasmic reticulum] -> 8 Ubiquitin [cytoplasm] + PAS_chr1-1_0428_M9_misf_G6 [cytoplasm]

1543. PAS chr1-1 0428 M9 ERAD sec Dsk2p Rad23p Png1p Uba1p complex
   PAS_chr1-1_0428_M9_misf_G6 [cytoplasm] -> 4 N-Acetyl-D-glucosamine 1-phosphate [cytoplasm] + 14 D-Mannose [endoplasmic reticulum] + PAS_chr1-1_0428_misfolding [cytoplasm]

1544. PAS_chr1-1_0428_M8_COPII_common_ERGLA_Sec12p_Sar1p_Sec23p_Sec24p_Erv29p COPII formation
   PAS_chr1-1_0428_M8_COP_coated [endoplasmic reticulum] -> PAS_chr1-1_0428_M8_COP_coated [cytoplasm]

1545. PAS_chr1-1_0428_M8_COPII_common_ERGLA_Ypt1p_Uso1p_bug1p_Bet3p_Bet5p_Trs20p_Trs23p_Trs31p_Trs33p COPII fusion
   H2O [cytoplasm] + GTP [cytoplasm] + PAS_chr1-1_0428_M8_COP_coated [cytoplasm] -> H+ [cytoplasm] + Phosphate [cytoplasm] + GDP [cytoplasm] + PAS_chr1-1_0428_M8 [Golgi]

1546. PAS chr1-1 0428 M8 GNG G4 mature LDSV Arf1p Sec3p Sec5p Sec6p Sec8p Sec10p Sec15p Exo70p Exo84p Sec4p Chc1p Clc1p
   H2O [cytoplasm] + GTP [cytoplasm] + PAS_chr1-1_0428_M8_GNG_G4_mature [Golgi] -> H+ [cytoplasm] + Phosphate [cytoplasm] + GDP [cytoplasm] + PAS_chr1-1_0428_folding [cell envelope]

1547. NTP1_no_9_fwd_complex_formation
   PAS_chr1-1_0428_folding [cell envelope] -> NTP1_no_9_fwd_complex [cytoplasm]

1548. Importing PAS_chr1-1_0432 into m
   PAS_chr1-1_0432_peptide [cytoplasm] -> PAS_chr1-1_0432_peptide [mitochondrion]

1549. export PAS_chr1-1_0432 subunit from m
   PAS_chr1-1_0432_subunit [mitochondrion] -> PAS_chr1-1_0432_subunit [cytoplasm]

1550. export PAS_chr1-1_0432 subunit from m
   PAS_chr1-1_0432_subunit [mitochondrion] -> PAS_chr1-1_0432_subunit [cytoplasm]

1551. PAS_chr1-1_0447_Post_translation_PSTA_sec_BIP_NEFS_complex
   9 H2O [cytoplasm] + 9 ATP [cytoplasm] + PAS_chr1-1_0447_translocate_3 [cytoplasm] -> 9 H+ [cytoplasm] + 9 Phosphate [cytoplasm] + 9 ADP [cytoplasm] + PAS_chr1-1_0447 [endoplasmic reticulum]

1552. PAS_chr1-1_0447_Signal peptidase
   H2O [cytoplasm] + PAS_chr1-1_0447_translocate_3 [cytoplasm] -> PAS_chr1-1_0447 [endoplasmic reticulum] + PAS_chr1-1_0447_sp [endoplasmic reticulum]

1553. PAS_chr1-1_0447_export sp to cytosol
   PAS_chr1-1_0447_sp [endoplasmic reticulum] -> PAS_chr1-1_0447_sp [cytoplasm]

1554. PAS_chr1-1_0447_DSB_OG_M1_M9_Survaliancecplx formation of misfoled protein_Yos9p_Hrd1p_Hrd3p
   8 Ubiquitin_for_Transfer [cytoplasm] + PAS_chr1-1_0447_DSB_OG_M1_M9_misf_G5 [endoplasmic reticulum] -> 8 Ubiquitin [cytoplasm] + PAS_chr1-1_0447_DSB_OG_M1_M9_misf_G6 [cytoplasm]

1555. PAS chr1-1 0447 DSB OG M1 M9 ERAD sec Dsk2p Rad23p Png1p Uba1p complex
   PAS_chr1-1_0447_DSB_OG_M1_M9_misf_G6 [cytoplasm] -> 2 N-Acetyl-D-glucosamine 1-phosphate [cytoplasm] + 9 D-Mannose [endoplasmic reticulum] + PAS_chr1-1_0447_misfolding [cytoplasm]

1556. PAS_chr1-1_0447_DSB_OG_M1_M8_COPII_common_ERGLA_Sec12p_Sar1p_Sec23p_Sec24p_Erv29p COPII formation
   PAS_chr1-1_0447_DSB_OG_M1_M8_COP_coated [endoplasmic reticulum] -> PAS_chr1-1_0447_DSB_OG_M1_M8_COP_coated [cytoplasm]

1557. PAS_chr1-1_0447_DSB_OG_M1_M8_COPII_common_ERGLA_Ypt1p_Uso1p_Bet3p_Bet5p_Trs20p_Trs23p_Trs31p_Trs33p COPII fusion
   H2O [cytoplasm] + GTP [cytoplasm] + PAS_chr1-1_0447_DSB_OG_M1_M8_COP_coated [cytoplasm] -> H+ [cytoplasm] + Phosphate [cytoplasm] + GDP [cytoplasm] + PAS_chr1-1_0447_DSB_OG_M1_M8 [Golgi]

1558. PAS chr1-1 0447 DSB OG M1 M8 GNG G4 GOG G1 mature transportFromGolgiToOthercompartment
   PAS_chr1-1_0447_DSB_OG_M1_M8_GNG_G4_GOG_G1_mature [Golgi] -> PAS_chr1-1_0447_folding [cytoplasm]

1559. PAS_chr1-1_0459_Post_translation_PSTA_sec_BIP_NEFS_complex
   7 H2O [cytoplasm] + 7 ATP [cytoplasm] + PAS_chr1-1_0459_translocate_3 [cytoplasm] -> 7 H+ [cytoplasm] + 7 Phosphate [cytoplasm] + 7 ADP [cytoplasm] + PAS_chr1-1_0459 [endoplasmic reticulum]

1560. PAS_chr1-1_0459_Signal peptidase
   H2O [cytoplasm] + PAS_chr1-1_0459_translocate_3 [cytoplasm] -> PAS_chr1-1_0459 [endoplasmic reticulum] + PAS_chr1-1_0459_sp [endoplasmic reticulum]

1561. PAS_chr1-1_0459_export sp to cytosol
   PAS_chr1-1_0459_sp [endoplasmic reticulum] -> PAS_chr1-1_0459_sp [cytoplasm]

1562. PAS chr1-1 0459 GPI G6 ERADM sec Sbh1p Sss1p Ssh1p Cdc48p Ubx2p Ufd1p Npl4p complex
   8 Ubiquitin_for_Transfer [cytoplasm] + PAS_chr1-1_0459_GPI_G6_misf_G5 [endoplasmic reticulum] -> 8 Ubiquitin [cytoplasm] + PAS_chr1-1_0459_GPI_G6_misf_G6 [cytoplasm]

1563. PAS_chr1-1_0459_GPI_G6_COPII_GPI_ERGLB_Sec13p_Sec31p_Sec16p_Sed4p_Sec5p_Sec17p COPII formation
   PAS_chr1-1_0459_GPI_G6_GPI_G1_COP [endoplasmic reticulum] -> PAS_chr1-1_0459_GPI_G6_GPI_G2_COP [cytoplasm]

1564. PAS_chr1-1_0459_GPI_G6_COPII_GPI_ERGLB_Ypt1p_Uso1p_Bet3p_Bet5p_Trs20p_Trs23p_Trs31p_Trs33p_complex COPII fusion
   H2O [cytoplasm] + GTP [cytoplasm] + PAS_chr1-1_0459_GPI_G6_GPI_G2_COP [cytoplasm] -> H+ [cytoplasm] + Phosphate [cytoplasm] + GDP [cytoplasm] + PAS_chr1-1_0459_GPI_G6 [Golgi]

1565. PAS chr1-1 0459 GPI G6 mature GLER COPI formation Arf1p Gea2p Rer1p Erd2p Cop1p Sec26p Sec27p Sec21p Ret2p Sec28p Ret3p
   2 H2O [cytoplasm] + 2 GTP [cytoplasm] + PAS_chr1-1_0459_GPI_G6_mature [Golgi] -> 2 H+ [cytoplasm] + 2 Phosphate [cytoplasm] + 2 GDP [cytoplasm] + PAS_chr1-1_0459_GPI_G6_mature_COPI_G1 [cytoplasm]

1566. PAS chr1-1 0459 GPI G6 mature GLER COPI uncoating and fission Rer1p Ret2p Cop1p Sec27p Sec21p Bet1p
   PAS_chr1-1_0459_GPI_G6_mature_COPI_G1 [cytoplasm] -> PAS_chr1-1_0459_mature [endoplasmic reticulum]

1567. Importing PAS_chr1-1_0475 into m
   PAS_chr1-1_0475_peptide [cytoplasm] -> PAS_chr1-1_0475_peptide [mitochondrion]

1568. export PAS_chr1-1_0475 subunit from m
   PAS_chr1-1_0475_subunit [mitochondrion] -> PAS_chr1-1_0475_subunit [cytoplasm]

1569. export PAS_chr1-1_0475 subunit from m
   PAS_chr1-1_0475_subunit [mitochondrion] -> PAS_chr1-1_0475_subunit [cytoplasm]

1570. Importing PAS_chr1-1_0484 into m
   PAS_chr1-1_0484_peptide [cytoplasm] -> PAS_chr1-1_0484_peptide [mitochondrion]

1571. export PAS_chr1-1_0484 subunit from m
   PAS_chr1-1_0484_subunit [mitochondrion] -> PAS_chr1-1_0484_subunit [cytoplasm]

1572. export PAS_chr1-1_0484 subunit from m
   PAS_chr1-1_0484_subunit [mitochondrion] -> PAS_chr1-1_0484_subunit [cytoplasm]

1573. PAS_chr1-1_0498_Post_translation_PSTA_sec_BIP_NEFS_complex
   7 H2O [cytoplasm] + 7 ATP [cytoplasm] + PAS_chr1-1_0498_translocate_3 [cytoplasm] -> 7 H+ [cytoplasm] + 7 Phosphate [cytoplasm] + 7 ADP [cytoplasm] + PAS_chr1-1_0498 [endoplasmic reticulum]

1574. PAS_chr1-1_0498_Signal peptidase
   H2O [cytoplasm] + PAS_chr1-1_0498_translocate_3 [cytoplasm] -> PAS_chr1-1_0498 [endoplasmic reticulum] + PAS_chr1-1_0498_sp [endoplasmic reticulum]

1575. PAS_chr1-1_0498_export sp to cytosol
   PAS_chr1-1_0498_sp [endoplasmic reticulum] -> PAS_chr1-1_0498_sp [cytoplasm]

1576. PAS chr1-1 0498 OG M1 ERADM sec Sbh1p Sss1p Ssh1p Cdc48p Ubx2p Ufd1p Npl4p complex
   8 Ubiquitin_for_Transfer [cytoplasm] + PAS_chr1-1_0498_OG_M1_misf_G5 [endoplasmic reticulum] -> 8 Ubiquitin [cytoplasm] + PAS_chr1-1_0498_OG_M1_misf_G6 [cytoplasm]

1577. PAS chr1-1 0498 OG M1 ERAD sec Dsk2p Rad23p Png1p Uba1p complex
   PAS_chr1-1_0498_OG_M1_misf_G6 [cytoplasm] -> D-Mannose [endoplasmic reticulum] + PAS_chr1-1_0498_misfolding [cytoplasm]

1578. PAS_chr1-1_0498_OG_M1_COPII_common_ERGLA_Sec12p_Sar1p_Sec23p_Sec24p_Erv29p COPII formation
   PAS_chr1-1_0498_OG_M1_COP_coated [endoplasmic reticulum] -> PAS_chr1-1_0498_OG_M1_COP_coated [cytoplasm]

1579. PAS_chr1-1_0498_OG_M1_COPII_common_ERGLA_Ypt1p_Uso1p_bug1p_Bet3p_Bet5p_Trs20p_Trs23p_Trs31p_Trs33p COPII fusion
   H2O [cytoplasm] + GTP [cytoplasm] + PAS_chr1-1_0498_OG_M1_COP_coated [cytoplasm] -> H+ [cytoplasm] + Phosphate [cytoplasm] + GDP [cytoplasm] + PAS_chr1-1_0498_OG_M1 [Golgi]

1580. PAS chr1-1 0498 OG M1 GOG G1 mature GLER COPI formation Arf1p Gea2p Rer1p Erd2p Cop1p Sec26p Sec27p Sec21p Ret2p Sec28p Ret3p
   2 H2O [cytoplasm] + 2 GTP [cytoplasm] + PAS_chr1-1_0498_OG_M1_GOG_G1_mature [Golgi] -> 2 H+ [cytoplasm] + 2 Phosphate [cytoplasm] + 2 GDP [cytoplasm] + PAS_chr1-1_0498_OG_M1_GOG_G1_mature_COPI_G1 [cytoplasm]

1581. PAS chr1-1 0498 OG M1 GOG G1 mature GLER COPI uncoating and fission Rer1p Ret2p Cop1p Sec27p Sec21p Bet1p
   PAS_chr1-1_0498_OG_M1_GOG_G1_mature_COPI_G1 [cytoplasm] -> PAS_chr1-1_0498_mature [endoplasmic reticulum]

1582. PAS_chr1-1_0498_OG_M1_GOG_G1_mature_GLER3_final demand
   PAS_chr1-1_0498_mature [endoplasmic reticulum] -> PAS_chr1-1_0498_folding [endoplasmic reticulum membrane]

1583. DEDOLPP_no_2_fwd_complex_formation
   PAS_chr1-1_0498_folding [endoplasmic reticulum membrane] -> DEDOLPP_no_2_fwd_complex [cytoplasm]

1584. LPP_PP_no_1_fwd_complex_formation
   PAS_chr1-1_0498_folding [endoplasmic reticulum membrane] -> LPP_PP_no_1_fwd_complex [cytoplasm]

1585. DAGPYP_PP_no_1_fwd_complex_formation
   PAS_chr1-1_0498_folding [endoplasmic reticulum membrane] -> DAGPYP_PP_no_1_fwd_complex [cytoplasm]

1586. Importing PAS_chr1-3_0024 into m
   PAS_chr1-3_0024_peptide [cytoplasm] -> PAS_chr1-3_0024_peptide [mitochondrion]

1587. export PAS_chr1-3_0024 subunit from m
   PAS_chr1-3_0024_subunit [mitochondrion] -> PAS_chr1-3_0024_subunit [cytoplasm]

1588. export PAS_chr1-3_0024 subunit from m
   PAS_chr1-3_0024_subunit [mitochondrion] -> PAS_chr1-3_0024_subunit [cytoplasm]

1589. Importing PAS_chr1-3_0052 into m
   PAS_chr1-3_0052_peptide [cytoplasm] -> PAS_chr1-3_0052_peptide [mitochondrion]

1590. export PAS_chr1-3_0052 subunit from m
   PAS_chr1-3_0052_subunit [mitochondrion] -> PAS_chr1-3_0052_subunit [cytoplasm]

1591. export PAS_chr1-3_0052 subunit from m
   PAS_chr1-3_0052_subunit [mitochondrion] -> PAS_chr1-3_0052_subunit [cytoplasm]

1592. PAS_chr1-3_0066_Post_translation_PSTA_sec_BIP_NEFS_complex
   21 H2O [cytoplasm] + 21 ATP [cytoplasm] + PAS_chr1-3_0066_translocate_3 [cytoplasm] -> 21 H+ [cytoplasm] + 21 Phosphate [cytoplasm] + 21 ADP [cytoplasm] + PAS_chr1-3_0066 [endoplasmic reticulum]

1593. PAS_chr1-3_0066_Signal peptidase
   H2O [cytoplasm] + PAS_chr1-3_0066_translocate_3 [cytoplasm] -> PAS_chr1-3_0066 [endoplasmic reticulum] + PAS_chr1-3_0066_sp [endoplasmic reticulum]

1594. PAS_chr1-3_0066_export sp to cytosol
   PAS_chr1-3_0066_sp [endoplasmic reticulum] -> PAS_chr1-3_0066_sp [cytoplasm]

1595. PAS chr1-3 0066 M9 ERADM sec Sbh1p Sss1p Ssh1p Cdc48p Ubx2p Ufd1p Npl4p complex
   8 Ubiquitin_for_Transfer [cytoplasm] + PAS_chr1-3_0066_M9_misf_G5 [endoplasmic reticulum] -> 8 Ubiquitin [cytoplasm] + PAS_chr1-3_0066_M9_misf_G6 [cytoplasm]

1596. PAS chr1-3 0066 M9 ERAD sec Dsk2p Rad23p Png1p Uba1p complex
   PAS_chr1-3_0066_M9_misf_G6 [cytoplasm] -> 4 N-Acetyl-D-glucosamine 1-phosphate [cytoplasm] + 14 D-Mannose [endoplasmic reticulum] + PAS_chr1-3_0066_misfolding [cytoplasm]

1597. PAS_chr1-3_0066_M8_COPII_common_ERGLA_Sec12p_Sar1p_Sec23p_Sec24p_Erv29p COPII formation
   PAS_chr1-3_0066_M8_COP_coated [endoplasmic reticulum] -> PAS_chr1-3_0066_M8_COP_coated [cytoplasm]

1598. PAS_chr1-3_0066_M8_COPII_common_ERGLA_Ypt1p_Uso1p_bug1p_Bet3p_Bet5p_Trs20p_Trs23p_Trs31p_Trs33p COPII fusion
   H2O [cytoplasm] + GTP [cytoplasm] + PAS_chr1-3_0066_M8_COP_coated [cytoplasm] -> H+ [cytoplasm] + Phosphate [cytoplasm] + GDP [cytoplasm] + PAS_chr1-3_0066_M8 [Golgi]

1599. PAS chr1-3 0066 M8 GNG G4 mature GLER COPI formation Arf1p Gea2p Rer1p Erd2p Cop1p Sec26p Sec27p Sec21p Ret2p Sec28p Ret3p
   2 H2O [cytoplasm] + 2 GTP [cytoplasm] + PAS_chr1-3_0066_M8_GNG_G4_mature [Golgi] -> 2 H+ [cytoplasm] + 2 Phosphate [cytoplasm] + 2 GDP [cytoplasm] + PAS_chr1-3_0066_M8_GNG_G4_mature_COPI_G1 [cytoplasm]

1600. PAS chr1-3 0066 M8 GNG G4 mature GLER COPI uncoating and fission Rer1p Ret2p Cop1p Sec27p Sec21p Bet1p
   PAS_chr1-3_0066_M8_GNG_G4_mature_COPI_G1 [cytoplasm] -> PAS_chr1-3_0066_mature [endoplasmic reticulum]

1601. PAS_chr1-3_0066_M8_GNG_G4_mature_GLER3_final demand
   PAS_chr1-3_0066_mature [endoplasmic reticulum] -> PAS_chr1-3_0066_folding [endoplasmic reticulum membrane]

1602. Importing PAS_chr1-3_0070 into m
   PAS_chr1-3_0070_peptide [cytoplasm] -> PAS_chr1-3_0070_peptide [mitochondrion]

1603. export PAS_chr1-3_0070 subunit from m
   PAS_chr1-3_0070_subunit [mitochondrion] -> PAS_chr1-3_0070_subunit [cytoplasm]

1604. export PAS_chr1-3_0070 subunit from m
   PAS_chr1-3_0070_subunit [mitochondrion] -> PAS_chr1-3_0070_subunit [cytoplasm]

1605. PAS_chr1-3_0081_Post_translation_PSTA_sec_BIP_NEFS_complex
   17 H2O [cytoplasm] + 17 ATP [cytoplasm] + PAS_chr1-3_0081_translocate_3 [cytoplasm] -> 17 H+ [cytoplasm] + 17 Phosphate [cytoplasm] + 17 ADP [cytoplasm] + PAS_chr1-3_0081 [endoplasmic reticulum]

1606. PAS_chr1-3_0081_Signal peptidase
   H2O [cytoplasm] + PAS_chr1-3_0081_translocate_3 [cytoplasm] -> PAS_chr1-3_0081 [endoplasmic reticulum] + PAS_chr1-3_0081_sp [endoplasmic reticulum]

1607. PAS_chr1-3_0081_export sp to cytosol
   PAS_chr1-3_0081_sp [endoplasmic reticulum] -> PAS_chr1-3_0081_sp [cytoplasm]

1608. PAS_chr1-3_0081_ERADM_sec_Sbh1p_Sss1p_Ssh1p_Cdc48p_Ubx2p_Ufd1p_Npl4p_complex
   8 Ubiquitin_for_Transfer [cytoplasm] + PAS_chr1-3_0081_misf_G5 [endoplasmic reticulum] -> 8 Ubiquitin [cytoplasm] + PAS_chr1-3_0081_misf_G6 [cytoplasm]

1609. PAS_chr1-3_0081_COPII_common_ERGLA_Sec12p_Sar1p_Sec23p_Sec24p_Erv29p COPII formation
   PAS_chr1-3_0081_COP_coated [endoplasmic reticulum] -> PAS_chr1-3_0081_COP_coated [cytoplasm]

1610. PAS_chr1-3_0081_COPII_common_ERGLA_Ypt1p_Uso1p_bug1p_Bet3p_Bet5p_Trs20p_Trs23p_Trs31p_Trs33p COPII fusion
   H2O [cytoplasm] + GTP [cytoplasm] + PAS_chr1-3_0081_COP_coated [cytoplasm] -> H+ [cytoplasm] + Phosphate [cytoplasm] + GDP [cytoplasm] + PAS_chr1-3_0081 [Golgi]

1611. PAS chr1-3 0081 mature GLER COPI formation Arf1p Gea2p Rer1p Erd2p Cop1p Sec26p Sec27p Sec21p Ret2p Sec28p Ret3p
   2 H2O [cytoplasm] + 2 GTP [cytoplasm] + PAS_chr1-3_0081_mature [Golgi] -> 2 H+ [cytoplasm] + 2 Phosphate [cytoplasm] + 2 GDP [cytoplasm] + PAS_chr1-3_0081_mature_COPI_G1 [cytoplasm]

1612. PAS chr1-3 0081 mature GLER COPI uncoating and fission Rer1p Ret2p Cop1p Sec27p Sec21p Bet1p
   PAS_chr1-3_0081_mature_COPI_G1 [cytoplasm] -> PAS_chr1-3_0081_mature [endoplasmic reticulum]

1613. PAS_chr1-3_0081_mature_GLER3_final demand
   PAS_chr1-3_0081_mature [endoplasmic reticulum] -> PAS_chr1-3_0081_folding [endoplasmic reticulum membrane]

1614. GAT2_PP_no_1_fwd_complex_formation
   PAS_chr1-3_0081_folding [endoplasmic reticulum membrane] -> GAT2_PP_no_1_fwd_complex [cytoplasm]

1615. GAT1_PP_no_1_fwd_complex_formation
   PAS_chr1-3_0081_folding [endoplasmic reticulum membrane] -> GAT1_PP_no_1_fwd_complex [cytoplasm]

1616. Importing PAS_chr1-3_0083 into n
   PAS_chr1-3_0083_peptide [cytoplasm] -> PAS_chr1-3_0083_peptide [nucleus]

1617. export PAS_chr1-3_0083 subunit from n
   PAS_chr1-3_0083_subunit [nucleus] -> PAS_chr1-3_0083_subunit [cytoplasm]

1618. export PAS_chr1-3_0083 subunit from n
   PAS_chr1-3_0083_subunit [nucleus] -> PAS_chr1-3_0083_subunit [cytoplasm]

1619. Importing PAS_chr1-3_0094 into m
   PAS_chr1-3_0094_peptide [cytoplasm] -> PAS_chr1-3_0094_peptide [mitochondrion]

1620. export PAS_chr1-3_0094 subunit from m
   PAS_chr1-3_0094_subunit [mitochondrion] -> PAS_chr1-3_0094_subunit [cytoplasm]

1621. export PAS_chr1-3_0094 subunit from m
   PAS_chr1-3_0094_subunit [mitochondrion] -> PAS_chr1-3_0094_subunit [cytoplasm]

1622. Importing PAS_chr1-3_0104 into m
   PAS_chr1-3_0104_peptide [cytoplasm] -> PAS_chr1-3_0104_peptide [mitochondrion]

1623. export PAS_chr1-3_0104 subunit from m
   PAS_chr1-3_0104_subunit [mitochondrion] -> PAS_chr1-3_0104_subunit [cytoplasm]

1624. export PAS_chr1-3_0104 subunit from m
   PAS_chr1-3_0104_subunit [mitochondrion] -> PAS_chr1-3_0104_subunit [cytoplasm]

1625. PAS_chr1-3_0117_Post_translation_PSTA_sec_BIP_NEFS_complex
   2 H2O [cytoplasm] + 2 ATP [cytoplasm] + PAS_chr1-3_0117_translocate_3 [cytoplasm] -> 2 H+ [cytoplasm] + 2 Phosphate [cytoplasm] + 2 ADP [cytoplasm] + PAS_chr1-3_0117 [endoplasmic reticulum]

1626. PAS_chr1-3_0117_Signal peptidase
   H2O [cytoplasm] + PAS_chr1-3_0117_translocate_3 [cytoplasm] -> PAS_chr1-3_0117 [endoplasmic reticulum] + PAS_chr1-3_0117_sp [endoplasmic reticulum]

1627. PAS_chr1-3_0117_export sp to cytosol
   PAS_chr1-3_0117_sp [endoplasmic reticulum] -> PAS_chr1-3_0117_sp [cytoplasm]

1628. PAS_chr1-3_0117_Survaliancecplx formation of misfoled protein_Yos9p_Hrd1p_Hrd3p
   8 Ubiquitin_for_Transfer [cytoplasm] + PAS_chr1-3_0117_misf_G5 [endoplasmic reticulum] -> 8 Ubiquitin [cytoplasm] + PAS_chr1-3_0117_misf_G6 [cytoplasm]

1629. PAS_chr1-3_0117_COPII_common_ERGLA_Sec12p_Sar1p_Sec23p_Sec24p_Erv29p COPII formation
   PAS_chr1-3_0117_COP_coated [endoplasmic reticulum] -> PAS_chr1-3_0117_COP_coated [cytoplasm]

1630. PAS_chr1-3_0117_COPII_common_ERGLA_Ypt1p_Uso1p_bug1p_Bet3p_Bet5p_Trs20p_Trs23p_Trs31p_Trs33p COPII fusion
   H2O [cytoplasm] + GTP [cytoplasm] + PAS_chr1-3_0117_COP_coated [cytoplasm] -> H+ [cytoplasm] + Phosphate [cytoplasm] + GDP [cytoplasm] + PAS_chr1-3_0117 [Golgi]

1631. PAS chr1-3 0117 mature transportFromGolgiToOthercompartment
   PAS_chr1-3_0117_mature [Golgi] -> PAS_chr1-3_0117_folding [mitochondrion]

1632. PAS_chr1-3_0138_Post_translation_PSTA_sec_BIP_NEFS_complex
   10 H2O [cytoplasm] + 10 ATP [cytoplasm] + PAS_chr1-3_0138_translocate_3 [cytoplasm] -> 10 H+ [cytoplasm] + 10 Phosphate [cytoplasm] + 10 ADP [cytoplasm] + PAS_chr1-3_0138 [endoplasmic reticulum]

1633. PAS_chr1-3_0138_Signal peptidase
   H2O [cytoplasm] + PAS_chr1-3_0138_translocate_3 [cytoplasm] -> PAS_chr1-3_0138 [endoplasmic reticulum] + PAS_chr1-3_0138_sp [endoplasmic reticulum]

1634. PAS_chr1-3_0138_export sp to cytosol
   PAS_chr1-3_0138_sp [endoplasmic reticulum] -> PAS_chr1-3_0138_sp [cytoplasm]

1635. PAS_chr1-3_0138_M9_Survaliancecplx formation of misfoled protein_Yos9p_Hrd1p_Hrd3p
   8 Ubiquitin_for_Transfer [cytoplasm] + PAS_chr1-3_0138_M9_misf_G5 [endoplasmic reticulum] -> 8 Ubiquitin [cytoplasm] + PAS_chr1-3_0138_M9_misf_G6 [cytoplasm]

1636. PAS chr1-3 0138 M9 ERAD sec Dsk2p Rad23p Png1p Uba1p complex
   PAS_chr1-3_0138_M9_misf_G6 [cytoplasm] -> 4 N-Acetyl-D-glucosamine 1-phosphate [cytoplasm] + 14 D-Mannose [endoplasmic reticulum] + PAS_chr1-3_0138_misfolding [cytoplasm]

1637. PAS_chr1-3_0138_M8_COPII_common_ERGLA_Sec12p_Sar1p_Sec23p_Sec24p_Erv29p COPII formation
   PAS_chr1-3_0138_M8_COP_coated [endoplasmic reticulum] -> PAS_chr1-3_0138_M8_COP_coated [cytoplasm]

1638. PAS_chr1-3_0138_M8_COPII_common_ERGLA_Ypt1p_Uso1p_bug1p_Bet3p_Bet5p_Trs20p_Trs23p_Trs31p_Trs33p COPII fusion
   H2O [cytoplasm] + GTP [cytoplasm] + PAS_chr1-3_0138_M8_COP_coated [cytoplasm] -> H+ [cytoplasm] + Phosphate [cytoplasm] + GDP [cytoplasm] + PAS_chr1-3_0138_M8 [Golgi]

1639. PAS chr1-3 0138 M8 GNG G4 mature transportFromGolgiToOthercompartment
   PAS_chr1-3_0138_M8_GNG_G4_mature [Golgi] -> PAS_chr1-3_0138_folding [Golgi membrane]

1640. OPMT1_no_5_fwd_complex_formation
   PAS_chr1-3_0138_folding [Golgi membrane] -> OPMT1_no_5_fwd_complex [cytoplasm]

1641. OPMT2_no_5_fwd_complex_formation
   PAS_chr1-3_0138_folding [Golgi membrane] -> OPMT2_no_5_fwd_complex [cytoplasm]

1642. sec_KTR_complex_formation
   PAS_chr1-3_0138_folding [Golgi membrane] + PAS_chr3_0215_folding [Golgi membrane] + PAS_chr3_1162_folding [Golgi membrane] + PAS_chr2-2_0201_folding [Golgi membrane] + PAS_chr1-4_0050_folding [endoplasmic reticulum membrane] + PAS_chr2-2_0105_folding [Golgi] -> sec_KTR_complex [Golgi membrane]

1643. PAS_chr1-3_0153_Post_translation_PSTA_sec_BIP_NEFS_complex
   13 H2O [cytoplasm] + 13 ATP [cytoplasm] + PAS_chr1-3_0153_translocate_3 [cytoplasm] -> 13 H+ [cytoplasm] + 13 Phosphate [cytoplasm] + 13 ADP [cytoplasm] + PAS_chr1-3_0153 [endoplasmic reticulum]

1644. PAS_chr1-3_0153_Signal peptidase
   H2O [cytoplasm] + PAS_chr1-3_0153_translocate_3 [cytoplasm] -> PAS_chr1-3_0153 [endoplasmic reticulum] + PAS_chr1-3_0153_sp [endoplasmic reticulum]

1645. PAS_chr1-3_0153_export sp to cytosol
   PAS_chr1-3_0153_sp [endoplasmic reticulum] -> PAS_chr1-3_0153_sp [cytoplasm]

1646. PAS chr1-3 0153 M9 ERADM sec Sbh1p Sss1p Ssh1p Cdc48p Ubx2p Ufd1p Npl4p complex
   8 Ubiquitin_for_Transfer [cytoplasm] + PAS_chr1-3_0153_M9_misf_G5 [endoplasmic reticulum] -> 8 Ubiquitin [cytoplasm] + PAS_chr1-3_0153_M9_misf_G6 [cytoplasm]

1647. PAS chr1-3 0153 M9 ERAD sec Dsk2p Rad23p Png1p Uba1p complex
   PAS_chr1-3_0153_M9_misf_G6 [cytoplasm] -> 4 N-Acetyl-D-glucosamine 1-phosphate [cytoplasm] + 14 D-Mannose [endoplasmic reticulum] + PAS_chr1-3_0153_misfolding [cytoplasm]

1648. PAS_chr1-3_0153_M8_COPII_common_ERGLA_Sec12p_Sar1p_Sec23p_Sec24p_Erv29p COPII formation
   PAS_chr1-3_0153_M8_COP_coated [endoplasmic reticulum] -> PAS_chr1-3_0153_M8_COP_coated [cytoplasm]

1649. PAS_chr1-3_0153_M8_COPII_common_ERGLA_Ypt1p_Uso1p_bug1p_Bet3p_Bet5p_Trs20p_Trs23p_Trs31p_Trs33p COPII fusion
   H2O [cytoplasm] + GTP [cytoplasm] + PAS_chr1-3_0153_M8_COP_coated [cytoplasm] -> H+ [cytoplasm] + Phosphate [cytoplasm] + GDP [cytoplasm] + PAS_chr1-3_0153_M8 [Golgi]

1650. PAS chr1-3 0153 M8 GNG G4 mature GLER COPI formation Arf1p Gea2p Rer1p Erd2p Cop1p Sec26p Sec27p Sec21p Ret2p Sec28p Ret3p
   2 H2O [cytoplasm] + 2 GTP [cytoplasm] + PAS_chr1-3_0153_M8_GNG_G4_mature [Golgi] -> 2 H+ [cytoplasm] + 2 Phosphate [cytoplasm] + 2 GDP [cytoplasm] + PAS_chr1-3_0153_M8_GNG_G4_mature_COPI_G1 [cytoplasm]

1651. PAS chr1-3 0153 M8 GNG G4 mature GLER COPI uncoating and fission Rer1p Ret2p Cop1p Sec27p Sec21p Bet1p
   PAS_chr1-3_0153_M8_GNG_G4_mature_COPI_G1 [cytoplasm] -> PAS_chr1-3_0153_mature [endoplasmic reticulum]

1652. PAS_chr1-3_0153_M8_GNG_G4_mature_GLER3_final demand
   PAS_chr1-3_0153_mature [endoplasmic reticulum] -> PAS_chr1-3_0153_folding [endoplasmic reticulum membrane]

1653. ADEt2_no_1_fwd_complex_formation
   PAS_chr1-3_0153_folding [endoplasmic reticulum membrane] -> ADEt2_no_1_fwd_complex [cytoplasm]

1654. CSNt2_no_1_fwd_complex_formation
   PAS_chr1-3_0153_folding [endoplasmic reticulum membrane] -> CSNt2_no_1_fwd_complex [cytoplasm]

1655. GUAt2r_no_1_fwd_complex_formation
   PAS_chr1-3_0153_folding [endoplasmic reticulum membrane] -> GUAt2r_no_1_fwd_complex [cytoplasm]

1656. GUAt2r_no_1_rvs_complex_formation
   PAS_chr1-3_0153_folding [endoplasmic reticulum membrane] -> GUAt2r_no_1_rvs_complex [cytoplasm]

1657. PAS_chr1-3_0156_Post_translation_PSTA_sec_BIP_NEFS_complex
   7 H2O [cytoplasm] + 7 ATP [cytoplasm] + PAS_chr1-3_0156_translocate_3 [cytoplasm] -> 7 H+ [cytoplasm] + 7 Phosphate [cytoplasm] + 7 ADP [cytoplasm] + PAS_chr1-3_0156 [endoplasmic reticulum]

1658. PAS_chr1-3_0156_Signal peptidase
   H2O [cytoplasm] + PAS_chr1-3_0156_translocate_3 [cytoplasm] -> PAS_chr1-3_0156 [endoplasmic reticulum] + PAS_chr1-3_0156_sp [endoplasmic reticulum]

1659. PAS_chr1-3_0156_export sp to cytosol
   PAS_chr1-3_0156_sp [endoplasmic reticulum] -> PAS_chr1-3_0156_sp [cytoplasm]

1660. PAS chr1-3 0156 OG M1 M9 ERADM sec Sbh1p Sss1p Ssh1p Cdc48p Ubx2p Ufd1p Npl4p complex
   8 Ubiquitin_for_Transfer [cytoplasm] + PAS_chr1-3_0156_OG_M1_M9_misf_G5 [endoplasmic reticulum] -> 8 Ubiquitin [cytoplasm] + PAS_chr1-3_0156_OG_M1_M9_misf_G6 [cytoplasm]

1661. PAS chr1-3 0156 OG M1 M9 ERAD sec Dsk2p Rad23p Png1p Uba1p complex
   PAS_chr1-3_0156_OG_M1_M9_misf_G6 [cytoplasm] -> 2 N-Acetyl-D-glucosamine 1-phosphate [cytoplasm] + 9 D-Mannose [endoplasmic reticulum] + PAS_chr1-3_0156_misfolding [cytoplasm]

1662. PAS_chr1-3_0156_OG_M1_M8_COPII_common_ERGLA_Sec12p_Sar1p_Sec23p_Sec24p_Erv29p COPII formation
   PAS_chr1-3_0156_OG_M1_M8_COP_coated [endoplasmic reticulum] -> PAS_chr1-3_0156_OG_M1_M8_COP_coated [cytoplasm]

1663. PAS_chr1-3_0156_OG_M1_M8_COPII_common_ERGLA_Ypt1p_Uso1p_bug1p_Bet3p_Bet5p_Trs20p_Trs23p_Trs31p_Trs33p COPII fusion
   H2O [cytoplasm] + GTP [cytoplasm] + PAS_chr1-3_0156_OG_M1_M8_COP_coated [cytoplasm] -> H+ [cytoplasm] + Phosphate [cytoplasm] + GDP [cytoplasm] + PAS_chr1-3_0156_OG_M1_M8 [Golgi]

1664. PAS chr1-3 0156 OG M1 M8 GNG G4 GOG G1 mature GLER COPI formation Arf1p Gea2p Rer1p Erd2p Cop1p Sec26p Sec27p Sec21p Ret2p Sec28p Ret3p
   2 H2O [cytoplasm] + 2 GTP [cytoplasm] + PAS_chr1-3_0156_OG_M1_M8_GNG_G4_GOG_G1_mature [Golgi] -> 2 H+ [cytoplasm] + 2 Phosphate [cytoplasm] + 2 GDP [cytoplasm] + PAS_chr1-3_0156_OG_M1_M8_GNG_G4_GOG_G1_mature_COPI_G1 [cytoplasm]

1665. PAS chr1-3 0156 OG M1 M8 GNG G4 GOG G1 mature GLER COPI uncoating and fission Rer1p Ret2p Cop1p Sec27p Sec21p Bet1p
   PAS_chr1-3_0156_OG_M1_M8_GNG_G4_GOG_G1_mature_COPI_G1 [cytoplasm] -> PAS_chr1-3_0156_mature [endoplasmic reticulum]

1666. PAS_chr1-3_0156_OG_M1_M8_GNG_G4_GOG_G1_mature_GLER3_final demand
   PAS_chr1-3_0156_mature [endoplasmic reticulum] -> PAS_chr1-3_0156_folding [endoplasmic reticulum membrane]

1667. AGAT_PP_no_1_fwd_complex_formation
   PAS_chr1-3_0156_folding [endoplasmic reticulum membrane] -> AGAT_PP_no_1_fwd_complex [cytoplasm]

1668. Importing PAS_chr1-3_0185 into m
   PAS_chr1-3_0185_peptide [cytoplasm] -> PAS_chr1-3_0185_peptide [mitochondrion]

1669. export PAS_chr1-3_0185 subunit from m
   PAS_chr1-3_0185_subunit [mitochondrion] -> PAS_chr1-3_0185_subunit [cytoplasm]

1670. export PAS_chr1-3_0185 subunit from m
   PAS_chr1-3_0185_subunit [mitochondrion] -> PAS_chr1-3_0185_subunit [cytoplasm]

1671. Importing PAS_chr1-3_0190 into m
   PAS_chr1-3_0190_peptide [cytoplasm] -> PAS_chr1-3_0190_peptide [mitochondrion]

1672. export PAS_chr1-3_0190 subunit from m
   PAS_chr1-3_0190_subunit [mitochondrion] -> PAS_chr1-3_0190_subunit [cytoplasm]

1673. export PAS_chr1-3_0190 subunit from m
   PAS_chr1-3_0190_subunit [mitochondrion] -> PAS_chr1-3_0190_subunit [cytoplasm]

1674. Importing PAS_chr1-3_0194 into m
   PAS_chr1-3_0194_peptide [cytoplasm] -> PAS_chr1-3_0194_peptide [mitochondrion]

1675. export PAS_chr1-3_0194 subunit from m
   PAS_chr1-3_0194_subunit [mitochondrion] -> PAS_chr1-3_0194_subunit [cytoplasm]

1676. export PAS_chr1-3_0194 subunit from m
   PAS_chr1-3_0194_subunit [mitochondrion] -> PAS_chr1-3_0194_subunit [cytoplasm]

1677. Importing PAS_chr1-3_0206 into vm
   PAS_chr1-3_0206_peptide [cytoplasm] -> PAS_chr1-3_0206_peptide [vacuolar membrane]

1678. export PAS_chr1-3_0206 subunit from vm
   PAS_chr1-3_0206_subunit [vacuolar membrane] -> PAS_chr1-3_0206_subunit [cytoplasm]

1679. export PAS_chr1-3_0206 subunit from vm
   PAS_chr1-3_0206_subunit [vacuolar membrane] -> PAS_chr1-3_0206_subunit [cytoplasm]

1680. Importing PAS_chr1-3_0210 into m
   PAS_chr1-3_0210_peptide [cytoplasm] -> PAS_chr1-3_0210_peptide [mitochondrion]

1681. export PAS_chr1-3_0210 subunit from m
   PAS_chr1-3_0210_subunit [mitochondrion] -> PAS_chr1-3_0210_subunit [cytoplasm]

1682. export PAS_chr1-3_0210 subunit from m
   PAS_chr1-3_0210_subunit [mitochondrion] -> PAS_chr1-3_0210_subunit [cytoplasm]

1683. PAS_chr1-3_0212 Signal peptidase
   H2O [cytoplasm] + PAS_chr1-3_0212_translocate_3 [cytoplasm] -> PAS_chr1-3_0212 [endoplasmic reticulum] + PAS_chr1-3_0212_sp [endoplasmic reticulum]

1684. PAS_chr1-3_0212_export sp to cytosol
   PAS_chr1-3_0212_sp [endoplasmic reticulum] -> PAS_chr1-3_0212_sp [cytoplasm]

1685. PAS chr1-3 0212 OG M1 ERADM sec Sbh1p Sss1p Ssh1p Cdc48p Ubx2p Ufd1p Npl4p complex
   8 Ubiquitin_for_Transfer [cytoplasm] + PAS_chr1-3_0212_OG_M1_misf_G5 [endoplasmic reticulum] -> 8 Ubiquitin [cytoplasm] + PAS_chr1-3_0212_OG_M1_misf_G6 [cytoplasm]

1686. PAS chr1-3 0212 OG M1 ERAD sec Dsk2p Rad23p Png1p Uba1p complex
   PAS_chr1-3_0212_OG_M1_misf_G6 [cytoplasm] -> D-Mannose [endoplasmic reticulum] + PAS_chr1-3_0212_misfolding [cytoplasm]

1687. PAS_chr1-3_0212_OG_M1_COPII_common_ERGLA_Sec12p_Sar1p_Sec23p_Sec24p_Erv29p COPII formation
   PAS_chr1-3_0212_OG_M1_COP_coated [endoplasmic reticulum] -> PAS_chr1-3_0212_OG_M1_COP_coated [cytoplasm]

1688. PAS_chr1-3_0212_OG_M1_COPII_common_ERGLA_Ypt1p_Uso1p_bug1p_Bet3p_Bet5p_Trs20p_Trs23p_Trs31p_Trs33p COPII fusion
   H2O [cytoplasm] + GTP [cytoplasm] + PAS_chr1-3_0212_OG_M1_COP_coated [cytoplasm] -> H+ [cytoplasm] + Phosphate [cytoplasm] + GDP [cytoplasm] + PAS_chr1-3_0212_OG_M1 [Golgi]

1689. PAS chr1-3 0212 OG M1 GOG G1 mature GLER COPI formation Arf1p Gea2p Rer1p Erd2p Cop1p Sec26p Sec27p Sec21p Ret2p Sec28p Ret3p
   2 H2O [cytoplasm] + 2 GTP [cytoplasm] + PAS_chr1-3_0212_OG_M1_GOG_G1_mature [Golgi] -> 2 H+ [cytoplasm] + 2 Phosphate [cytoplasm] + 2 GDP [cytoplasm] + PAS_chr1-3_0212_OG_M1_GOG_G1_mature_COPI_G1 [cytoplasm]

1690. PAS chr1-3 0212 OG M1 GOG G1 mature GLER COPI uncoating and fission Rer1p Ret2p Cop1p Sec27p Sec21p Bet1p
   PAS_chr1-3_0212_OG_M1_GOG_G1_mature_COPI_G1 [cytoplasm] -> PAS_chr1-3_0212_mature [endoplasmic reticulum]

1691. PAS_chr1-3_0212_OG_M1_GOG_G1_mature_GLER3_final demand
   PAS_chr1-3_0212_mature [endoplasmic reticulum] -> PAS_chr1-3_0212_folding [endoplasmic reticulum membrane]

1692. LNS14DM_no_2_fwd_complex_formation
   PAS_chr1-3_0212_folding [endoplasmic reticulum membrane] -> LNS14DM_no_2_fwd_complex [cytoplasm]

1693. PAS_chr1-3_0218_Post_translation_PSTA_sec_BIP_NEFS_complex
   9 H2O [cytoplasm] + 9 ATP [cytoplasm] + PAS_chr1-3_0218_translocate_3 [cytoplasm] -> 9 H+ [cytoplasm] + 9 Phosphate [cytoplasm] + 9 ADP [cytoplasm] + PAS_chr1-3_0218 [endoplasmic reticulum]

1694. PAS_chr1-3_0218_Signal peptidase
   H2O [cytoplasm] + PAS_chr1-3_0218_translocate_3 [cytoplasm] -> PAS_chr1-3_0218 [endoplasmic reticulum] + PAS_chr1-3_0218_sp [endoplasmic reticulum]

1695. PAS_chr1-3_0218_export sp to cytosol
   PAS_chr1-3_0218_sp [endoplasmic reticulum] -> PAS_chr1-3_0218_sp [cytoplasm]

1696. PAS_chr1-3_0218_ERADM_sec_Sbh1p_Sss1p_Ssh1p_Cdc48p_Ubx2p_Ufd1p_Npl4p_complex
   8 Ubiquitin_for_Transfer [cytoplasm] + PAS_chr1-3_0218_misf_G5 [endoplasmic reticulum] -> 8 Ubiquitin [cytoplasm] + PAS_chr1-3_0218_misf_G6 [cytoplasm]

1697. PAS_chr1-3_0218_COPII_common_ERGLA_Sec12p_Sar1p_Sec23p_Sec24p_Erv29p COPII formation
   PAS_chr1-3_0218_COP_coated [endoplasmic reticulum] -> PAS_chr1-3_0218_COP_coated [cytoplasm]

1698. PAS_chr1-3_0218_COPII_common_ERGLA_Ypt1p_Uso1p_bug1p_Bet3p_Bet5p_Trs20p_Trs23p_Trs31p_Trs33p COPII fusion
   H2O [cytoplasm] + GTP [cytoplasm] + PAS_chr1-3_0218_COP_coated [cytoplasm] -> H+ [cytoplasm] + Phosphate [cytoplasm] + GDP [cytoplasm] + PAS_chr1-3_0218 [Golgi]

1699. PAS chr1-3 0218 mature GLER COPI formation Arf1p Gea2p Rer1p Erd2p Cop1p Sec26p Sec27p Sec21p Ret2p Sec28p Ret3p
   2 H2O [cytoplasm] + 2 GTP [cytoplasm] + PAS_chr1-3_0218_mature [Golgi] -> 2 H+ [cytoplasm] + 2 Phosphate [cytoplasm] + 2 GDP [cytoplasm] + PAS_chr1-3_0218_mature_COPI_G1 [cytoplasm]

1700. PAS chr1-3 0218 mature GLER COPI uncoating and fission Rer1p Ret2p Cop1p Sec27p Sec21p Bet1p
   PAS_chr1-3_0218_mature_COPI_G1 [cytoplasm] -> PAS_chr1-3_0218_mature [endoplasmic reticulum]

1701. PAS_chr1-3_0218_mature_GLER3_final demand
   PAS_chr1-3_0218_mature [endoplasmic reticulum] -> PAS_chr1-3_0218_folding [endoplasmic reticulum membrane]

1702. MIPCS124_SC_no_1_fwd_complex_formation
   PAS_chr1-3_0218_folding [endoplasmic reticulum membrane] -> MIPCS124_SC_no_1_fwd_complex [cytoplasm]

1703. MIPCS126_SC_no_1_fwd_complex_formation
   PAS_chr1-3_0218_folding [endoplasmic reticulum membrane] -> MIPCS126_SC_no_1_fwd_complex [cytoplasm]

1704. MIPCS224_SC_no_1_fwd_complex_formation
   PAS_chr1-3_0218_folding [endoplasmic reticulum membrane] -> MIPCS224_SC_no_1_fwd_complex [cytoplasm]

1705. MIPCS226_SC_no_1_fwd_complex_formation
   PAS_chr1-3_0218_folding [endoplasmic reticulum membrane] -> MIPCS226_SC_no_1_fwd_complex [cytoplasm]

1706. MIPCS324_SC_no_1_fwd_complex_formation
   PAS_chr1-3_0218_folding [endoplasmic reticulum membrane] -> MIPCS324_SC_no_1_fwd_complex [cytoplasm]

1707. MIPCS326_SC_no_1_fwd_complex_formation
   PAS_chr1-3_0218_folding [endoplasmic reticulum membrane] -> MIPCS326_SC_no_1_fwd_complex [cytoplasm]

1708. MIPCS424_SC_no_1_fwd_complex_formation
   PAS_chr1-3_0218_folding [endoplasmic reticulum membrane] -> MIPCS424_SC_no_1_fwd_complex [cytoplasm]

1709. MIPCS426_SC_no_1_fwd_complex_formation
   PAS_chr1-3_0218_folding [endoplasmic reticulum membrane] -> MIPCS426_SC_no_1_fwd_complex [cytoplasm]

1710. Importing PAS_chr1-3_0220 into m
   PAS_chr1-3_0220_peptide [cytoplasm] -> PAS_chr1-3_0220_peptide [mitochondrion]

1711. export PAS_chr1-3_0220 subunit from m
   PAS_chr1-3_0220_subunit [mitochondrion] -> PAS_chr1-3_0220_subunit [cytoplasm]

1712. export PAS_chr1-3_0220 subunit from m
   PAS_chr1-3_0220_subunit [mitochondrion] -> PAS_chr1-3_0220_subunit [cytoplasm]

1713. PAS_chr1-3_0225_Post_translation_PSTA_sec_BIP_NEFS_complex
   43 H2O [cytoplasm] + 43 ATP [cytoplasm] + PAS_chr1-3_0225_translocate_3 [cytoplasm] -> 43 H+ [cytoplasm] + 43 Phosphate [cytoplasm] + 43 ADP [cytoplasm] + PAS_chr1-3_0225 [endoplasmic reticulum]

1714. PAS_chr1-3_0225_Signal peptidase
   H2O [cytoplasm] + PAS_chr1-3_0225_translocate_3 [cytoplasm] -> PAS_chr1-3_0225 [endoplasmic reticulum] + PAS_chr1-3_0225_sp [endoplasmic reticulum]

1715. PAS_chr1-3_0225_export sp to cytosol
   PAS_chr1-3_0225_sp [endoplasmic reticulum] -> PAS_chr1-3_0225_sp [cytoplasm]

1716. PAS chr1-3 0225 OG M1 M9 ERADM sec Sbh1p Sss1p Ssh1p Cdc48p Ubx2p Ufd1p Npl4p complex
   8 Ubiquitin_for_Transfer [cytoplasm] + PAS_chr1-3_0225_OG_M1_M9_misf_G5 [endoplasmic reticulum] -> 8 Ubiquitin [cytoplasm] + PAS_chr1-3_0225_OG_M1_M9_misf_G6 [cytoplasm]

1717. PAS chr1-3 0225 OG M1 M9 ERAD sec Dsk2p Rad23p Png1p Uba1p complex
   PAS_chr1-3_0225_OG_M1_M9_misf_G6 [cytoplasm] -> 2 N-Acetyl-D-glucosamine 1-phosphate [cytoplasm] + 8 D-Mannose [endoplasmic reticulum] + PAS_chr1-3_0225_misfolding [cytoplasm]

1718. PAS_chr1-3_0225_OG_M1_M8_COPII_common_ERGLA_Sec12p_Sar1p_Sec23p_Sec24p_Erv29p COPII formation
   PAS_chr1-3_0225_OG_M1_M8_COP_coated [endoplasmic reticulum] -> PAS_chr1-3_0225_OG_M1_M8_COP_coated [cytoplasm]

1719. PAS_chr1-3_0225_OG_M1_M8_COPII_common_ERGLA_Ypt1p_Uso1p_bug1p_Bet3p_Bet5p_Trs20p_Trs23p_Trs31p_Trs33p COPII fusion
   H2O [cytoplasm] + GTP [cytoplasm] + PAS_chr1-3_0225_OG_M1_M8_COP_coated [cytoplasm] -> H+ [cytoplasm] + Phosphate [cytoplasm] + GDP [cytoplasm] + PAS_chr1-3_0225_OG_M1_M8 [Golgi]

1720. PAS chr1-3 0225 OG M1 M8 GNG G4 GOG G1 mature GLER COPI formation Arf1p Gea2p Rer1p Erd2p Cop1p Sec26p Sec27p Sec21p Ret2p Sec28p Ret3p
   2 H2O [cytoplasm] + 2 GTP [cytoplasm] + PAS_chr1-3_0225_OG_M1_M8_GNG_G4_GOG_G1_mature [Golgi] -> 2 H+ [cytoplasm] + 2 Phosphate [cytoplasm] + 2 GDP [cytoplasm] + PAS_chr1-3_0225_OG_M1_M8_GNG_G4_GOG_G1_mature_COPI_G1 [cytoplasm]

1721. PAS chr1-3 0225 OG M1 M8 GNG G4 GOG G1 mature GLER COPI uncoating and fission Rer1p Ret2p Cop1p Sec27p Sec21p Bet1p
   PAS_chr1-3_0225_OG_M1_M8_GNG_G4_GOG_G1_mature_COPI_G1 [cytoplasm] -> PAS_chr1-3_0225_mature [endoplasmic reticulum]

1722. PAS_chr1-3_0225_OG_M1_M8_GNG_G4_GOG_G1_mature_GLER3_final demand
   PAS_chr1-3_0225_mature [endoplasmic reticulum] -> PAS_chr1-3_0225_folding [endoplasmic reticulum membrane]

1723. 13GS_no_2_fwd_complex_formation
   PAS_chr1-3_0225_folding [endoplasmic reticulum membrane] + PAS_chr3_0602_folding [endoplasmic reticulum membrane] -> 13GS_no_2_fwd_complex [cytoplasm]

1724. PAS_chr1-3_0226 Signal peptidase
   H2O [cytoplasm] + PAS_chr1-3_0226_translocate_3 [cytoplasm] -> PAS_chr1-3_0226 [endoplasmic reticulum] + PAS_chr1-3_0226_sp [endoplasmic reticulum]